Synthesis and degradation of ketone bodies in Enterobacter asburiae
Subsystem of 61645.240 (emmamglass/ProbioticsAndWomensHealth), a genome-scale metabolic model of Enterobacter asburiae. It holds 3 reactions and 3 genes.
The model file names no subsystems; reactions are grouped by the subsystem or pathway that their identifiers have in BiGG, VMH, KEGG or MetaCyc, so a group may be only a fragment of its pathway.
Gene identifiers with a prefix, such as enx:NI40_009325, appear to be sequence matches in KEGG and can belong to other species.

1. 3-Hydroxybutanoate:Nad+ Oxidoreductase, Glyoxysome (rxn34633_c), EC 1.1.1.30
   (R)-3-Hydroxybutanoate + NAD ⇌ NADH + H+ + Acetoacetate  (cytosol)
   Genes: enx:NI40_009325

2. Succinyl-Coa:Acetoacetate Coa-Transferase (rxn00290_c), EC 2.8.3.5
   Acetoacetate + Succinyl-CoA ⇌ Succinate + Acetoacetyl-CoA  (cytosol)
   Genes: enx:NI40_009340 or eau:DI57_09670

3. Acetyl-Coa:Acetoacetyl-Coa C-Acetyltransferase (Thioester-Hydrolysing, Carboxymethyl-Forming) (rxn01454_c), EC 2.3.3.10, 4.1.3.5
   H2O + Acetyl-CoA + Acetoacetyl-CoA → HMG-CoA + CoA + H+  (cytosol)